Pathway: 2-Oxocarboxylic acid metabolism - Evansella cellulosilytica
KEGG pathway bco01210
Organism: Evansella cellulosilytica (Prokaryotes > Bacteria > Bacilli > Evansella)
Genes are placed on KEGG's reference pathway by orthology. The organism may not use every step.
Class: Pathway map

## Valine/isoleucine biosynthesis, pyruvate => valine / 2-oxobutanoate => isoleucine (module M00019, complete in this genome)
1) Pyruvate => (S)-2-Acetolactate. (S)-2-Acetolactate + CO2 <=> 2 Pyruvate (R00226, EC 2.2.1.6). Catalysed by acetolactate synthase I/II/III large subunit: Bcell_1397; acetolactate synthase I/III small subunit: Bcell_1396.
2) (S)-2-Acetolactate <=> 3-Hydroxy-3-methyl-2-oxobutanoic acid (R05071, EC 1.1.1.86). Catalysed by ketol-acid reductoisomerase: Bcell_1395.
3) 3-Hydroxy-3-methyl-2-oxobutanoic acid => (R)-2,3-Dihydroxy-3-methylbutanoate. (R)-2,3-Dihydroxy-3-methylbutanoate + NADP+ <=> 3-Hydroxy-3-methyl-2-oxobutanoic acid + NADPH + H+ (R04440, EC 1.1.1.86). Catalysed by ketol-acid reductoisomerase: Bcell_1395.
* Alternative to steps 2-3: (S)-2-Acetolactate => (R)-2,3-Dihydroxy-3-methylbutanoate. (R)-2,3-Dihydroxy-3-methylbutanoate + NADP+ <=> (S)-2-Acetolactate + NADPH + H+ (R04439, EC 1.1.1.86). Catalysed by ketol-acid reductoisomerase: Bcell_1395.
4) (R)-2,3-Dihydroxy-3-methylbutanoate => 3-Methyl-2-oxobutanoic acid. (R)-2,3-Dihydroxy-3-methylbutanoate <=> 3-Methyl-2-oxobutanoic acid + H2O (R04441, EC 4.2.1.9). Catalysed by dihydroxy-acid dehydratase: Bcell_0584, Bcell_1398.
5) 3-Methyl-2-oxobutanoic acid <=> L-Valine. L-Valine + 2-Oxoglutarate <=> 3-Methyl-2-oxobutanoic acid + L-Glutamate (R01214, EC 2.6.1.42). Catalysed by branched-chain amino acid aminotransferase: Bcell_1399, Bcell_2008.
6) New starting compound: 2-Oxobutanoate => (S)-2-Aceto-2-hydroxybutanoate. Pyruvate + 2-Oxobutanoate <=> (S)-2-Aceto-2-hydroxybutanoate + CO2 (R08648, EC 2.2.1.6). Catalysed by acetolactate synthase I/II/III large subunit: Bcell_1397; acetolactate synthase I/III small subunit: Bcell_1396.
7) (S)-2-Aceto-2-hydroxybutanoate <=> (R)-3-Hydroxy-3-methyl-2-oxopentanoate (R05069, EC 1.1.1.86). Catalysed by ketol-acid reductoisomerase: Bcell_1395.
8) (R)-3-Hydroxy-3-methyl-2-oxopentanoate => (R)-2,3-Dihydroxy-3-methylpentanoate. (R)-2,3-Dihydroxy-3-methylpentanoate + NADP+ <=> (R)-3-Hydroxy-3-methyl-2-oxopentanoate + NADPH + H+ (R05068, EC 1.1.1.86). Catalysed by ketol-acid reductoisomerase: Bcell_1395.
9) (R)-2,3-Dihydroxy-3-methylpentanoate => (S)-3-Methyl-2-oxopentanoic acid. (R)-2,3-Dihydroxy-3-methylpentanoate <=> (S)-3-Methyl-2-oxopentanoic acid + H2O (R05070, EC 4.2.1.9). Catalysed by dihydroxy-acid dehydratase: Bcell_0584, Bcell_1398.
10) (S)-3-Methyl-2-oxopentanoic acid <=> L-Isoleucine. L-Isoleucine + 2-Oxoglutarate <=> (S)-3-Methyl-2-oxopentanoic acid + L-Glutamate (R02199, EC 2.6.1.42). Catalysed by branched-chain amino acid aminotransferase: Bcell_1399, Bcell_2008.

## Citrate cycle, first carbon oxidation, oxaloacetate => 2-oxoglutarate (module M00010, complete in this genome)
1) Oxaloacetate + Acetyl-CoA => Citrate. Citrate + CoA <=> Acetyl-CoA + H2O + Oxaloacetate (R00351, EC 2.3.3.1). Catalysed by citrate synthase: Bcell_3220.
2) Citrate => Isocitrate. Citrate <=> cis-Aconitate + H2O (R01325, EC 4.2.1.3). Catalysed by aconitate hydratase: Bcell_2140. Then: Isocitrate <=> cis-Aconitate + H2O (R01900, EC 4.2.1.3). Catalysed by aconitate hydratase: Bcell_2140. Alternatively: Citrate <=> Isocitrate (R01324, EC 4.2.1.3). Catalysed by aconitate hydratase: Bcell_2140.
3) Isocitrate => 2-Oxoglutarate. Isocitrate + NADP+ <=> Oxalosuccinate + NADPH + H+ (R01899, EC 1.1.1.42). Catalysed by isocitrate dehydrogenase: Bcell_2843, Bcell_3219. Then: Oxalosuccinate <=> 2-Oxoglutarate + CO2 (R00268, EC 1.1.1.42). Catalysed by isocitrate dehydrogenase: Bcell_2843, Bcell_3219. Alternatively: Isocitrate + NADP+ <=> 2-Oxoglutarate + CO2 + NADPH + H+ (R00267, EC 1.1.1.42). Catalysed by isocitrate dehydrogenase: Bcell_2843, Bcell_3219.

## Ornithine biosynthesis, glutamate => ornithine (module M00028, complete in this genome)
1) L-Glutamate => N-Acetyl-L-glutamate. Acetyl-CoA + L-Glutamate <=> CoA + N-Acetyl-L-glutamate (R00259, EC 2.3.1.1). Catalysed by glutamate N-acetyltransferase / amino-acid N-acetyltransferase: Bcell_4204.
2) N-Acetyl-L-glutamate => N-Acetyl-L-glutamate 5-phosphate. ATP + N-Acetyl-L-glutamate <=> ADP + N-Acetyl-L-glutamate 5-phosphate (R02649, EC 2.7.2.8). Catalysed by acetylglutamate kinase: Bcell_4203.
3) N-Acetyl-L-glutamate 5-phosphate => N-Acetyl-L-glutamate 5-semialdehyde. N-Acetyl-L-glutamate 5-semialdehyde + Orthophosphate + NADP+ <=> N-Acetyl-L-glutamate 5-phosphate + NADPH + H+ (R03443, EC 1.2.1.38). Catalysed by N-acetyl-gamma-glutamyl-phosphate reductase: Bcell_4205.
4) N-Acetyl-L-glutamate 5-semialdehyde => N-Acetylornithine. N-Acetylornithine + 2-Oxoglutarate <=> N-Acetyl-L-glutamate 5-semialdehyde + L-Glutamate (R02283, EC 2.6.1.11). Catalysed by acetylornithine/N-succinyldiaminopimelate aminotransferase: Bcell_4202.
5) N-Acetylornithine => L-Ornithine. N-Acetylornithine + L-Glutamate <=> L-Ornithine + N-Acetyl-L-glutamate (R02282, EC 2.3.1.35). Catalysed by glutamate N-acetyltransferase / amino-acid N-acetyltransferase: Bcell_4204.

## Leucine biosynthesis, 2-oxoisovalerate => 2-oxoisocaproate (module M00432, complete in this genome)
1) 3-Methyl-2-oxobutanoic acid + Acetyl-CoA => alpha-Isopropylmalate. alpha-Isopropylmalate + CoA <=> Acetyl-CoA + 3-Methyl-2-oxobutanoic acid + H2O (R01213, EC 2.3.3.13). Catalysed by 2-isopropylmalate synthase: Bcell_1394.
2) alpha-Isopropylmalate => (2R,3S)-3-Isopropylmalate. alpha-Isopropylmalate <=> 2-Isopropylmaleate + H2O (R03968, EC 4.2.1.33). Catalysed by 3-isopropylmalate/(R)-2-methylmalate dehydratase large subunit: Bcell_1392; 3-isopropylmalate/(R)-2-methylmalate dehydratase small subunit: Bcell_1391. Then: (2R,3S)-3-Isopropylmalate <=> 2-Isopropylmaleate + H2O (R04001, EC 4.2.1.33). Catalysed by 3-isopropylmalate/(R)-2-methylmalate dehydratase large subunit: Bcell_1392; 3-isopropylmalate/(R)-2-methylmalate dehydratase small subunit: Bcell_1391.
3) (2R,3S)-3-Isopropylmalate => 4-Methyl-2-oxopentanoate. (2R,3S)-3-Isopropylmalate + NAD+ <=> (2S)-2-Isopropyl-3-oxosuccinate + NADH + H+ (R04426, EC 1.1.1.85). Catalysed by 3-isopropylmalate dehydrogenase: Bcell_1393. Then: 4-Methyl-2-oxopentanoate + CO2 <=> (2S)-2-Isopropyl-3-oxosuccinate (R01652). Non-enzymatic.

## Ectoine biosynthesis, aspartate => ectoine (module M00033, complete in this genome)
1) L-Aspartate => 4-Phospho-L-aspartate. ATP + L-Aspartate <=> ADP + 4-Phospho-L-aspartate (R00480, EC 2.7.2.4). Catalysed by aspartate kinase: Bcell_0865, Bcell_2443, Bcell_3160.
2) 4-Phospho-L-aspartate => L-Aspartate 4-semialdehyde. L-Aspartate 4-semialdehyde + Orthophosphate + NADP+ <=> 4-Phospho-L-aspartate + NADPH + H+ (R02291, EC 1.2.1.11). Catalysed by aspartate-semialdehyde dehydrogenase: Bcell_2444.
3) L-Aspartate 4-semialdehyde => L-2,4-Diaminobutanoate. L-Glutamate + L-Aspartate 4-semialdehyde <=> 2-Oxoglutarate + L-2,4-Diaminobutanoate (R06977, EC 2.6.1.76). Catalysed by diaminobutyrate-2-oxoglutarate transaminase: Bcell_1994.
4) L-2,4-Diaminobutanoate => N(gamma)-Acetyldiaminobutyrate. L-2,4-Diaminobutanoate + Acetyl-CoA <=> N(gamma)-Acetyldiaminobutyrate + CoA (R06978, EC 2.3.1.178). Catalysed by L-2,4-diaminobutyric acid acetyltransferase: Bcell_1995.
5) N(gamma)-Acetyldiaminobutyrate => Ectoine. N(gamma)-Acetyldiaminobutyrate <=> H2O + Ectoine (R06979, EC 4.2.1.108). Catalysed by L-ectoine synthase: Bcell_1993.

## Isoleucine biosynthesis, pyruvate => 2-oxobutanoate (module M00535, partly present)
1) Pyruvate => (R)-2-Methylmalate. Reaction R07399. No gene is listed for this step.
2) (R)-2-Methylmalate => 2-Methylmaleate. (R)-2-Methylmalate <=> 2-Methylmaleate + H2O (R03896, EC 4.2.1.35). Catalysed by 3-isopropylmalate/(R)-2-methylmalate dehydratase large subunit: Bcell_1392; 3-isopropylmalate/(R)-2-methylmalate dehydratase small subunit: Bcell_1391.
3) 2-Methylmaleate => D-erythro-3-Methylmalate. 2-Methylmaleate + H2O <=> D-erythro-3-Methylmalate (R03898, EC 4.2.1.35). Catalysed by 3-isopropylmalate/(R)-2-methylmalate dehydratase large subunit: Bcell_1392; 3-isopropylmalate/(R)-2-methylmalate dehydratase small subunit: Bcell_1391.
4) D-erythro-3-Methylmalate => 2-Oxobutanoate. 2-Oxobutanoate + CO2 + NADH + H+ <=> D-erythro-3-Methylmalate + NAD+ (R00994, EC 1.1.1.85). Catalysed by 3-isopropylmalate dehydrogenase: Bcell_1393.

## Further reactions
* 2-Oxoglutarate => Succinyl-CoA. 2 Reduced ferredoxin + Succinyl-CoA + CO2 + 2 H+ <=> 2 Oxidized ferredoxin + 2-Oxoglutarate + CoA (R01197, EC 1.2.7.11, 1.2.7.3). Catalysed by 2-oxoglutarate/2-oxoacid ferredoxin oxidoreductase subunit alpha: Bcell_0769, Bcell_2425; 2-oxoglutarate/2-oxoacid ferredoxin oxidoreductase subunit beta: Bcell_0770, Bcell_2424.
* 2-Oxoglutarate => Succinyl-CoA. 2-Oxoglutarate + CoA + NAD+ <=> Succinyl-CoA + CO2 + NADH + H+ (R08549, EC 1.2.1.105). Catalysed by 2-oxoglutarate dehydrogenase E1 component: Bcell_1958; dihydrolipoyl dehydrogenase: Bcell_1733, Bcell_2665, Bcell_3086; 2-oxoglutarate dehydrogenase E2 component (dihydrolipoamide succinyltransferase): Bcell_1959.
* 2-Oxoadipate => Glutaryl-CoA. 2-Oxoadipate + CoA + NAD+ <=> Glutaryl-CoA + CO2 + NADH + H+ (R01933, EC 1.2.1.-). Catalysed by dihydrolipoyl dehydrogenase: Bcell_1733, Bcell_2665, Bcell_3086; 2-oxoglutarate dehydrogenase E2 component (dihydrolipoamide succinyltransferase): Bcell_1959.
* Pyruvate => Acetyl-CoA. Pyruvate + CoA + NAD+ <=> Acetyl-CoA + CO2 + NADH + H+ (R00209, EC 1.2.1.104). Catalysed by pyruvate dehydrogenase E1 component subunit alpha: Bcell_2668; pyruvate dehydrogenase E1 component subunit beta: Bcell_2667; dihydrolipoyl dehydrogenase: Bcell_1733, Bcell_2665, Bcell_3086; pyruvate dehydrogenase E2 component (dihydrolipoyllysine-residue acetyltransferase): Bcell_2666.
* Pyruvate => Acetyl-CoA. 2 Reduced ferredoxin + Acetyl-CoA + CO2 + 2 H+ <=> 2 Oxidized ferredoxin + Pyruvate + CoA (R01196, EC 1.2.7.1, 1.2.7.11). Catalysed by pyruvate ferredoxin oxidoreductase alpha subunit: Bcell_2176; pyruvate ferredoxin oxidoreductase gamma subunit: Bcell_2177; 2-oxoglutarate/2-oxoacid ferredoxin oxidoreductase subunit alpha: Bcell_0769, Bcell_2425; 2-oxoglutarate/2-oxoacid ferredoxin oxidoreductase subunit beta: Bcell_0770, Bcell_2424.
* 3-Methyl-2-oxobutanoic acid => 2-Methylpropanoyl-CoA. 3-Methyl-2-oxobutanoic acid + CoA + NAD+ <=> 2-Methylpropanoyl-CoA + CO2 + NADH + H+ (R01210, EC 1.2.1.25). Catalysed by 2-oxoisovalerate dehydrogenase E1 component subunit alpha: Bcell_1734; 2-oxoisovalerate dehydrogenase E1 component subunit beta: Bcell_1735; dihydrolipoyl dehydrogenase: Bcell_1733, Bcell_2665, Bcell_3086; 2-oxoisovalerate dehydrogenase E2 component (dihydrolipoyl transacylase): Bcell_1736.
* 2-Oxobutanoate => Propanoyl-CoA. 2 Oxidized ferredoxin + 2-Oxobutanoate + CoA <=> 2 Reduced ferredoxin + Propanoyl-CoA + CO2 + 2 H+ (R01199, EC 1.2.7.1). Catalysed by pyruvate ferredoxin oxidoreductase alpha subunit: Bcell_2176; pyruvate ferredoxin oxidoreductase gamma subunit: Bcell_2177.
* 2-Oxobutanoate <=> (S)-2-Aminobutanoate. (S)-2-Aminobutanoate + 2-Oxoglutarate <=> 2-Oxobutanoate + L-Glutamate (R10991, EC 2.6.1.42). Catalysed by branched-chain amino acid aminotransferase: Bcell_1399, Bcell_2008.
* (S)-3-Methyl-2-oxopentanoic acid => (S)-2-Methylbutanoyl-CoA. (S)-3-Methyl-2-oxopentanoic acid + CoA + NAD+ <=> (S)-2-Methylbutanoyl-CoA + CO2 + NADH + H+ (R03171, EC 1.2.1.25). Catalysed by 2-oxoisovalerate dehydrogenase E1 component subunit alpha: Bcell_1734; 2-oxoisovalerate dehydrogenase E1 component subunit beta: Bcell_1735; dihydrolipoyl dehydrogenase: Bcell_1733, Bcell_2665, Bcell_3086; 2-oxoisovalerate dehydrogenase E2 component (dihydrolipoyl transacylase): Bcell_1736.
* alpha-Isopropylmalate => (2R,3S)-3-Isopropylmalate. (2R,3S)-3-Isopropylmalate <=> alpha-Isopropylmalate (R10170, EC 4.2.1.33). Catalysed by 3-isopropylmalate/(R)-2-methylmalate dehydratase large subunit: Bcell_1392; 3-isopropylmalate/(R)-2-methylmalate dehydratase small subunit: Bcell_1391.
* (2R,3S)-3-Isopropylmalate => 4-Methyl-2-oxopentanoate. (2R,3S)-3-Isopropylmalate + NAD+ <=> 4-Methyl-2-oxopentanoate + CO2 + NADH + H+ (R10052, EC 1.1.1.85). Catalysed by 3-isopropylmalate dehydrogenase: Bcell_1393.
* 4-Methyl-2-oxopentanoate <=> L-Leucine. L-Leucine + 2-Oxoglutarate <=> 4-Methyl-2-oxopentanoate + L-Glutamate (R01090, EC 2.6.1.42). Catalysed by branched-chain amino acid aminotransferase: Bcell_1399, Bcell_2008.
* 4-Methyl-2-oxopentanoate => 3-Methylbutanoyl-CoA. 4-Methyl-2-oxopentanoate + CoA + NAD+ <=> 3-Methylbutanoyl-CoA + CO2 + NADH + H+ (R01651, EC 1.2.1.25). Catalysed by 2-oxoisovalerate dehydrogenase E1 component subunit alpha: Bcell_1734; 2-oxoisovalerate dehydrogenase E1 component subunit beta: Bcell_1735; dihydrolipoyl dehydrogenase: Bcell_1733, Bcell_2665, Bcell_3086; 2-oxoisovalerate dehydrogenase E2 component (dihydrolipoyl transacylase): Bcell_1736.
* 2-(2'-Methylthio)ethylmalic acid <=> 3-(2'-Methylthio)ethylmalic acid (R08620, EC 4.2.1.170). Catalysed by 3-isopropylmalate/(R)-2-methylmalate dehydratase large subunit: Bcell_1392.
* Links 2-Oxo-5-methylthiopentanoic acid and Homomethionine. 2-Oxo-5-methylthiopentanoic acid + L-Amino acid <=> Homomethionine + 2-Oxo acid (R08622, EC 2.6.1.-). Catalysed by branched-chain amino acid aminotransferase: Bcell_1399, Bcell_2008.
* 2-(3'-Methylthio)propylmalic acid <=> 3-(3'-Methylthio)propylmalic acid (R08624, EC 4.2.1.170). Catalysed by 3-isopropylmalate/(R)-2-methylmalate dehydratase large subunit: Bcell_1392.
* Links 2-Oxo-6-methylthiohexanoic acid and Dihomomethionine. 2-Oxo-6-methylthiohexanoic acid + L-Amino acid <=> Dihomomethionine + 2-Oxo acid (R08626, EC 2.6.1.-). Catalysed by branched-chain amino acid aminotransferase: Bcell_1399, Bcell_2008.
* 2-(4'-Methylthio)butylmalic acid <=> 3-(4'-Methylthio)butylmalic acid (R08628, EC 4.2.1.170). Catalysed by 3-isopropylmalate/(R)-2-methylmalate dehydratase large subunit: Bcell_1392.
* 2-(5'-Methylthio)pentylmalic acid <=> 3-(5'-Methylthio)pentylmalic acid (R08634, EC 4.2.1.170). Catalysed by 3-isopropylmalate/(R)-2-methylmalate dehydratase large subunit: Bcell_1392.
* 2-(6'-Methylthio)hexylmalic acid <=> 3-(6'-Methylthio)hexylmalic acid (R08641, EC 4.2.1.170). Catalysed by 3-isopropylmalate/(R)-2-methylmalate dehydratase large subunit: Bcell_1392.
* 2-(7'-Methylthio)heptylmalic acid <=> 3-(7'-Methylthio)heptylmalic acid (R08645, EC 4.2.1.170). Catalysed by 3-isopropylmalate/(R)-2-methylmalate dehydratase large subunit: Bcell_1392.

## Modules complete in this genome
* Valine/isoleucine biosynthesis, pyruvate => valine / 2-oxobutanoate => isoleucine (M00019)
* Ornithine biosynthesis, glutamate => ornithine (M00028)
* Ectoine biosynthesis, aspartate => ectoine (M00033)
* Citrate cycle, first carbon oxidation, oxaloacetate => 2-oxoglutarate (M00010)
* Citrate cycle, second carbon oxidation, 2-oxoglutarate => oxaloacetate (M00011)
* Leucine biosynthesis, 2-oxoisovalerate => 2-oxoisocaproate (M00432)
* Pyruvate oxidation, pyruvate => acetyl-CoA (M00307)
